A KEGG organism pathway
Organism: Silvanigrella aquatica (Prokaryotes > Bacteria > Bdellovibrionota > Silvanigrella)
Derived from the reference map by orthology, which does not show that the pathway is active here.

[Reaction sequence 1]
Step 1: ADP => dADP. dADP + Thioredoxin disulfide + H2O <=> Thioredoxin + ADP (R02017, EC 1.17.4.1). Catalysed by ribonucleoside-diphosphate reductase alpha chain: AXG55_02340, AXG55_07380; ribonucleoside-diphosphate reductase beta chain: AXG55_07375.
Step 2: dADP <=> dATP. ATP + dADP <=> ADP + dATP (R01137, EC 2.7.4.6). Catalysed by nucleoside-diphosphate kinase: AXG55_14120.
Step 3: New starting compound: GDP => dGDP. dGDP + Thioredoxin disulfide + H2O <=> GDP + Thioredoxin (R02019, EC 1.17.4.1). Catalysed by ribonucleoside-diphosphate reductase alpha chain: AXG55_02340, AXG55_07380; ribonucleoside-diphosphate reductase beta chain: AXG55_07375.
Step 4: dGDP <=> dGTP. ATP + dGDP <=> ADP + dGTP (R01857, EC 2.7.4.6). Catalysed by nucleoside-diphosphate kinase: AXG55_14120.
Step 5: New starting compound: CDP => dCDP. dCDP + Thioredoxin disulfide + H2O <=> Thioredoxin + CDP (R02024, EC 1.17.4.1). Catalysed by ribonucleoside-diphosphate reductase alpha chain: AXG55_02340, AXG55_07380; ribonucleoside-diphosphate reductase beta chain: AXG55_07375.
Step 6: dCDP <=> dCTP. ATP + dCDP <=> ADP + dCTP (R02326, EC 2.7.4.6). Catalysed by nucleoside-diphosphate kinase: AXG55_14120.
Step 7: New starting compound: UDP <=> dUDP. dUDP + Thioredoxin disulfide + H2O <=> Thioredoxin + UDP (R02018, EC 1.17.4.1). Catalysed by ribonucleoside-diphosphate reductase alpha chain: AXG55_02340, AXG55_07380; ribonucleoside-diphosphate reductase beta chain: AXG55_07375.
Step 8: dUDP <=> dUTP. ATP + dUDP <=> ADP + dUTP (R02331, EC 2.7.4.6). Catalysed by nucleoside-diphosphate kinase: AXG55_14120.

[Reaction sequence 2]
Step 1: UDP <=> dUDP. Reaction R02018 (AXG55_02340, AXG55_07380, AXG55_07375), as in step 7 of reaction sequence 1.
Step 2: dUDP <=> dUTP. Reaction R02331 (AXG55_14120), as in step 8 of reaction sequence 1.
Step 3: dUTP => dUMP. dUTP + H2O <=> dUMP + Diphosphate (R02100, EC 3.6.1.23). Catalysed by dUTP diphosphatase: AXG55_03040.
Step 4: dUMP => dTMP. 5,10-Methylenetetrahydrofolate + dUMP + NADPH + H+ <=> Tetrahydrofolate + dTMP + NADP+ (R06613, EC 2.1.1.148). Catalysed by thymidylate synthase (FAD): AXG55_05595.
Step 5: dTMP => dTDP. ATP + dTMP <=> ADP + dTDP (R02094, EC 2.7.4.9). Catalysed by dTMP kinase: AXG55_08705.
Step 6: dTDP <=> dTTP. ATP + dTDP <=> ADP + dTTP (R02093, EC 2.7.4.6). Catalysed by nucleoside-diphosphate kinase: AXG55_14120.

[Reaction sequence 3]
Step 1: IMP => N6-(1,2-Dicarboxyethyl)-AMP. GTP + IMP + L-Aspartate <=> GDP + Orthophosphate + N6-(1,2-Dicarboxyethyl)-AMP (R01135, EC 6.3.4.4). Catalysed by adenylosuccinate synthase: AXG55_09420.
Step 2: N6-(1,2-Dicarboxyethyl)-AMP => AMP. N6-(1,2-Dicarboxyethyl)-AMP <=> Fumarate + AMP (R01083, EC 4.3.2.2). Catalysed by adenylosuccinate lyase: AXG55_05555.
Step 3: AMP <=> ADP. ATP + AMP <=> 2 ADP (R00127, EC 2.7.4.3). Catalysed by adenylate kinase: AXG55_10510, AXG55_11580.
Step 4: ADP <=> ATP. ATP + NDP <=> ADP + Nucleoside triphosphate (R00331, EC 2.7.4.6). Catalysed by nucleoside-diphosphate kinase: AXG55_14120.

[Reaction sequence 4 (genes listed for only part of it)]
Step 1: IMP => Xanthosine 5'-phosphate. IMP + NAD+ + H2O <=> Xanthosine 5'-phosphate + NADH + H+ (R01130, EC 1.1.1.205). Catalysed by IMP dehydrogenase: AXG55_13570.
Step 2: Xanthosine 5'-phosphate => GMP. ATP + Xanthosine 5'-phosphate + Ammonia <=> AMP + Diphosphate + GMP (R01230, EC 6.3.5.2). Catalysed by GMP synthase (glutamine-hydrolysing): AXG55_13575. Alternatively: ATP + Xanthosine 5'-phosphate + L-Glutamine + H2O <=> AMP + Diphosphate + GMP + L-Glutamate (R01231, EC 6.3.5.2). Catalysed by GMP synthase (glutamine-hydrolysing): AXG55_13575.
Step 3: GMP <=> GDP. Reaction R00332. No gene is listed for this step.
Step 4: GDP <=> GTP. ATP + GDP <=> ADP + GTP (R00330, EC 2.7.4.6). Catalysed by nucleoside-diphosphate kinase: AXG55_14120.

[Reaction sequence 5 (genes listed for only part of it)]
Step 1: UMP <=> UDP. Reaction R00158. No gene is listed for this step.
Step 2: UDP <=> UTP. ATP + UDP <=> ADP + UTP (R00156, EC 2.7.4.6). Catalysed by nucleoside-diphosphate kinase: AXG55_14120.
Step 3: UTP => CTP. ATP + UTP + Ammonia <=> ADP + Orthophosphate + CTP (R00571, EC 6.3.4.2). Catalysed by CTP synthase: AXG55_08210. Alternatively: ATP + UTP + L-Glutamine + H2O <=> ADP + Orthophosphate + CTP + L-Glutamate (R00573, EC 6.3.4.2). Catalysed by CTP synthase: AXG55_08210.
Step 4: CTP <=> CDP. ATP + CDP <=> ADP + CTP (R00570, EC 2.7.4.6). Catalysed by nucleoside-diphosphate kinase: AXG55_14120.

[Reaction sequence 6 (genes listed for only part of it)]
Step 1: GMP => Guanosine. GMP + H2O <=> Guanosine + Orthophosphate (R01227, EC 3.1.3.5). Catalysed by 5'/3'-nucleotidase: AXG55_05255.
Step 2: Guanosine <=> Guanine. Guanosine + Orthophosphate <=> Guanine + alpha-D-Ribose 1-phosphate (R02147, EC 2.4.2.1). Catalysed by purine-nucleoside phosphorylase: AXG55_09560.
Step 3: Guanine => Xanthine. Reaction R01676. No gene is listed for this step.
Step 4: Xanthine => Urate. Reaction R02103 or R02107. No gene is listed for this step.

[Further reactions]
* IMP => Inosine. IMP + H2O <=> Inosine + Orthophosphate (R01126, EC 3.1.3.5). Catalysed by 5'/3'-nucleotidase: AXG55_05255.
* AMP => Adenosine. AMP + H2O <=> Adenosine + Orthophosphate (R00183, EC 3.1.3.5). Catalysed by 5'/3'-nucleotidase: AXG55_05255.
* Inosine <=> Hypoxanthine. Inosine + Orthophosphate <=> Hypoxanthine + alpha-D-Ribose 1-phosphate (R01863, EC 2.4.2.1). Catalysed by purine-nucleoside phosphorylase: AXG55_09560.
* AMP => Adenine. AMP + H2O <=> Adenine + D-Ribose 5-phosphate (R00182, EC 3.2.2.4). Catalysed by AMP nucleosidase: AXG55_02180.
* Adenine <=> AMP. AMP + Diphosphate <=> Adenine + 5-Phospho-alpha-D-ribose 1-diphosphate (R00190, EC 2.4.2.7). Catalysed by adenine phosphoribosyltransferase: AXG55_06765.
* Adenine => Hypoxanthine. Adenine + H2O <=> Hypoxanthine + Ammonia (R01244, EC 3.5.4.2). Catalysed by adenine deaminase: AXG55_04380.
* Hypoxanthine => IMP. IMP + Diphosphate <=> Hypoxanthine + 5-Phospho-alpha-D-ribose 1-diphosphate (R01132, EC 2.4.2.8). Catalysed by hypoxanthine phosphoribosyltransferase: AXG55_09565.
* dGMP => Deoxyguanosine. dGMP + H2O <=> Deoxyguanosine + Orthophosphate (R01968, EC 3.1.3.5). Catalysed by 5'/3'-nucleotidase: AXG55_05255.
* Deoxyguanosine <=> Guanine. Deoxyguanosine + Orthophosphate <=> Guanine + 2-Deoxy-D-ribose 1-phosphate (R01969, EC 2.4.2.1). Catalysed by purine-nucleoside phosphorylase: AXG55_09560.
* Guanine => GMP. GMP + Diphosphate <=> Guanine + 5-Phospho-alpha-D-ribose 1-diphosphate (R01229, EC 2.4.2.8). Catalysed by hypoxanthine phosphoribosyltransferase: AXG55_09565.
* Uracil => UMP. UMP + Diphosphate <=> Uracil + 5-Phospho-alpha-D-ribose 1-diphosphate (R00966, EC 2.4.2.9). Catalysed by uracil phosphoribosyltransferase: AXG55_09925.
* UMP => Uridine. UMP + H2O <=> Uridine + Orthophosphate (R00963, EC 3.1.3.5). Catalysed by 5'/3'-nucleotidase: AXG55_05255.
* Uridine => UMP. ATP + Uridine <=> ADP + UMP (R00964, EC 2.7.1.48). Catalysed by uridine kinase: AXG55_09920, AXG55_12675.
* Uridine => UMP. GTP + Uridine <=> GDP + UMP (R00968, EC 2.7.1.48). Catalysed by uridine kinase: AXG55_09920, AXG55_12675.
* CMP => Cytidine. CMP + H2O <=> Cytidine + Orthophosphate (R00511, EC 3.1.3.5). Catalysed by 5'/3'-nucleotidase: AXG55_05255.
* Cytidine => CMP. ATP + Cytidine <=> ADP + CMP (R00513, EC 2.7.1.48). Catalysed by uridine kinase: AXG55_09920, AXG55_12675.
* CMP <=> CDP. ATP + CMP <=> ADP + CDP (R00512, EC 2.7.4.25). Catalysed by CMP/dCMP kinase: AXG55_00065, AXG55_04755.
* Cytidine => CMP. GTP + Cytidine <=> GDP + CMP (R00517, EC 2.7.1.48). Catalysed by uridine kinase: AXG55_09920, AXG55_12675.
* dCMP => dUMP. dCMP + H2O <=> dUMP + Ammonia (R01663, EC 3.5.4.12). Catalysed by dCMP deaminase: AXG55_13725.
* dUMP => dUDP. ATP + dUMP <=> ADP + dUDP (R02098, EC 2.7.4.9). Catalysed by dTMP kinase: AXG55_08705.
* dUMP => Deoxyuridine. dUMP + H2O <=> Deoxyuridine + Orthophosphate (R02102, EC 3.1.3.5). Catalysed by 5'/3'-nucleotidase: AXG55_05255.
* Deoxyuridine => dUMP. ATP + Deoxyuridine <=> ADP + dUMP (R02099, EC 2.7.1.21). Catalysed by thymidine kinase: AXG55_06745.
* dCMP => Deoxycytidine. dCMP + H2O <=> Deoxycytidine + Orthophosphate (R01664, EC 3.1.3.5). Catalysed by 5'/3'-nucleotidase: AXG55_05255.
* dCMP <=> dCDP. ATP + dCMP <=> ADP + dCDP (R01665, EC 2.7.4.25). Catalysed by CMP/dCMP kinase: AXG55_00065, AXG55_04755.
* dTMP => Thymidine. dTMP + H2O <=> Thymidine + Orthophosphate (R01569, EC 3.1.3.5). Catalysed by 5'/3'-nucleotidase: AXG55_05255.
* Thymidine => dTMP. ATP + Thymidine <=> ADP + dTMP (R01567, EC 2.7.1.21). Catalysed by thymidine kinase: AXG55_06745.
* dTTP => dTMP. dTTP + H2O <=> dTMP + Diphosphate (R11323, EC 3.6.1.-). Catalysed by nucleoside triphosphate pyrophosphatase: AXG55_08070.
* Adenosine <=> Adenine. Adenosine + Orthophosphate <=> Adenine + alpha-D-Ribose 1-phosphate (R01561, EC 2.4.2.1). Catalysed by purine-nucleoside phosphorylase: AXG55_09560.
* Xanthine => Xanthosine 5'-phosphate. Xanthosine 5'-phosphate + Diphosphate <=> Xanthine + 5-Phospho-alpha-D-ribose 1-diphosphate (R02142, EC 2.4.2.8). Catalysed by hypoxanthine phosphoribosyltransferase: AXG55_09565.
* Xanthosine 5'-phosphate => Xanthosine. Xanthosine 5'-phosphate + H2O <=> Xanthosine + Orthophosphate (R02719, EC 3.1.3.5). Catalysed by 5'/3'-nucleotidase: AXG55_05255.
* Xanthosine <=> Xanthine. Xanthosine + Orthophosphate <=> Xanthine + alpha-D-Ribose 1-phosphate (R02297, EC 2.4.2.1). Catalysed by purine-nucleoside phosphorylase: AXG55_09560.
* UTP => UMP. UTP + H2O <=> UMP + Diphosphate (R00662, EC 3.6.1.-). Catalysed by nucleoside triphosphate pyrophosphatase: AXG55_08070.
* CTP => CMP. CTP + H2O <=> CMP + Diphosphate (R00515, EC 3.6.1.-). Catalysed by nucleoside triphosphate pyrophosphatase: AXG55_08070.
* dIDP <=> dITP. ATP + dIDP <=> ADP + dITP (R03530, EC 2.7.4.6). Catalysed by nucleoside-diphosphate kinase: AXG55_14120.
* 2'-Deoxyinosine 5'-phosphate => Deoxyinosine. 2'-Deoxyinosine 5'-phosphate + H2O <=> Deoxyinosine + Orthophosphate (R12958, EC 3.1.3.5). Catalysed by 5'/3'-nucleotidase: AXG55_05255.
* Deoxyinosine <=> Hypoxanthine. Deoxyinosine + Orthophosphate <=> Hypoxanthine + 2-Deoxy-D-ribose 1-phosphate (R02748, EC 2.4.2.1). Catalysed by purine-nucleoside phosphorylase: AXG55_09560.
* IDP <=> ITP. ATP + IDP <=> ADP + ITP (R00722, EC 2.7.4.6). Catalysed by nucleoside-diphosphate kinase: AXG55_14120.
* dAMP <=> dADP. ATP + dAMP <=> ADP + dADP (R01547, EC 2.7.4.3). Catalysed by adenylate kinase: AXG55_10510, AXG55_11580.
* dAMP => Deoxyadenosine. dAMP + H2O <=> Deoxyadenosine + Orthophosphate (R02088, EC 3.1.3.5). Catalysed by 5'/3'-nucleotidase: AXG55_05255.
* Deoxyadenosine <=> Adenine. Deoxyadenosine + Orthophosphate <=> Adenine + 2-Deoxy-D-ribose 1-phosphate (R02557, EC 2.4.2.1). Catalysed by purine-nucleoside phosphorylase: AXG55_09560.

The pathway described above: Nucleotide metabolism - Silvanigrella aquatica
KEGG pathway saqi01232
Class: Pathway map

[Modules complete in this genome]
* Adenine ribonucleotide biosynthesis, IMP => ADP,ATP (M00049)
* Deoxyribonucleotide biosynthesis, ADP/GDP/CDP/UDP => dATP/dGTP/dCTP/dUTP (M00053)
* Pyrimidine deoxyribonucleotide biosynthesis, UDP => dTTP (M00938)
